Histidine metabolism in an organism or community that the file does not name
Subsystem of SRR9220031.asm1 (Gibbons-Lab/2021_microbiome_course_data), a genome-scale metabolic model of an organism or community that the file does not name. It holds 16 reactions and 14 genes.
The model file names no subsystems; reactions are grouped by the subsystem or pathway that their identifiers have in BiGG, VMH, KEGG or MetaCyc, so a group may be only a fragment of its pathway.

reaction | equation | compartment | EC | gene rule | PMID
PRPPS: Phosphoribosylpyrophosphate synthetase | ATP + Alpha-D-Ribose 5-phosphate ⇌ AMP + H+ + 5-Phospho-alpha-D-ribose 1-diphosphate | cytosol | 2.7.6.1 | k141_55_10 or k141_74_3 | -
ATPPRT: ATP phosphoribosyltransferase | ATP + 5-Phospho-alpha-D-ribose 1-diphosphate → Diphosphate + 1-(5-Phosphoribosyl)-ATP | cytosol | 2.4.2.17 | k141_72_10 | -
PRATPP: Phosphoribosyl-ATP pyrophosphatase | H2O + 1-(5-Phosphoribosyl)-ATP → H+ + Diphosphate + 1-(5-Phosphoribosyl)-AMP | cytosol | 3.6.1.31 | k141_13_13 or k141_41_47 or k141_72_9 | -
PRAMPC: Phosphoribosyl-AMP cyclohydrolase | H2O + 1-(5-Phosphoribosyl)-AMP → 1-(5-Phosphoribosyl)-5-[(5-phosphoribosylamino)methylideneamino]imidazole-4-carboxamide | cytosol | 3.5.4.19 | k141_13_13 or k141_41_47 | -
PRMICI: 1-(5-phosphoribosyl)-5-[(5-phosphoribosylamino)methylideneamino)imidazole-4-carboxamide isomerase | 1-(5-Phosphoribosyl)-5-[(5-phosphoribosylamino)methylideneamino]imidazole-4-carboxamide ⇌ 5-[(5-phospho-1-deoxyribulos-1-ylamino)methylideneamino]-1-(5-phosphoribosyl)imidazole-4-carboxamide | cytosol | 5.3.1.16 | k141_13_12 or k141_41_42 | -
IG3PS: Imidazole-glycerol-3-phosphate synthase | L-Glutamine + 5-[(5-phospho-1-deoxyribulos-1-ylamino)methylideneamino]-1-(5-phosphoribosyl)imidazole-4-carboxamide → 5-Amino-1-(5-Phospho-D-ribosyl)imidazole-4-carboxamide + D-erythro-1-(Imidazol-4-yl)glycerol 3-phosphate + L-Glutamate + H+ | cytosol | 2.4.2.-, 4.1.3.- | k141_13_12 or (k141_13_12 and k141_41_43) | -
IGPDH: Imidazoleglycerol-phosphate dehydratase | D-erythro-1-(Imidazol-4-yl)glycerol 3-phosphate → H2O + 3-(Imidazol-4-yl)-2-oxopropyl phosphate | cytosol | 4.2.1.19 | k141_41_45 | -
HSTPT: Histidinol-phosphate transaminase | L-Glutamate + 3-(Imidazol-4-yl)-2-oxopropyl phosphate → 2-Oxoglutarate + L-Histidinol phosphate | cytosol | 2.6.1.9 | k141_114_10 or k141_41_43 or k141_41_46 | -
HISTP: Histidinol-phosphatase | H2O + L-Histidinol phosphate → L-Histidinol + Phosphate | cytosol | 3.1.3.15 | k141_41_45 | -
HDH: Histidinol dehydrogenase, cytosol | H2O + L-Histidinol + 2 NAD+ → 3 H+ + L-Histidine + 2 NADH | cytosol | 1.1.1.23 | k141_41_47 | -
HISDr: Histidase r | L-Histidine → Ammonium + Urocanate | cytosol | 4.3.1.3 | k141_39_8 | -
URCN: Urocanase | H2O + Urocanate → 4-Imidazolone-5-propanoate | cytosol | 4.2.1.49 | - | -
IZPN: Imidazolonepropionase | 4-Imidazolone-5-propanoate + H2O → N-Formimidoyl-L-glutamate | cytosol | 3.5.2.7 | k141_91_2 | -
HISTD: Histidinol dehydrogenase | H2O + L-Histidinol + 2 NAD+ → 3 H+ + L-Histidine + 2 NADH | cytosol | 1.1.1.23 | k141_41_47 | -
HISTDa: Histidinol dehydrogenase step (Histidinal forming) | L-Histidinol + NAD+ ⇌ H+ + L-histidinal + NADH | cytosol | - | k141_41_47 | -
HISTDb: Histidinol dehydrogenase (histidine forming) | H2O + L-histidinal + NAD+ → 2 H+ + L-Histidine + NADH | cytosol | - | k141_41_47 | -

Genes: k141_72_10, k141_41_47, k141_39_8, k141_41_45, k141_114_10, k141_41_43, k141_41_46, k141_13_12, k141_91_2, k141_13_13, k141_72_9, k141_41_42, k141_55_10, k141_74_3